Pathway: Arginine biosynthesis - Streptococcus suis GZ1 (serotype 2)
KEGG pathway ssw00220
Organism: Streptococcus suis GZ1 (serotype 2) (Prokaryotes > Bacteria > Bacilli > Streptococcus)
Derived from the reference map by orthology, which does not show that the pathway is active here.
Class: Metabolism > Amino acid metabolism

[Arginine biosynthesis, ornithine => arginine (module M00844, complete in this genome)]
1) Carbamoyl phosphate + L-Ornithine => L-Citrulline. Carbamoyl phosphate + L-Ornithine <=> Orthophosphate + L-Citrulline (R01398, EC 2.1.3.3). Catalysed by ornithine carbamoyltransferase: SSGZ1_0617.
2) L-Citrulline + L-Aspartate => N-(L-Arginino)succinate. ATP + L-Citrulline + L-Aspartate <=> AMP + Diphosphate + N-(L-Arginino)succinate (R01954, EC 6.3.4.5). Catalysed by argininosuccinate synthase: SSGZ1_1832.
3) N-(L-Arginino)succinate => L-Arginine + Fumarate. N-(L-Arginino)succinate <=> Fumarate + L-Arginine (R01086, EC 4.3.2.1). Catalysed by argininosuccinate lyase: SSGZ1_1831.

[Ornithine-ammonia cycle (module M00978, partly present)]
1) Ammonia => L-Glutamine. ATP + L-Glutamate + Ammonia <=> ADP + Orthophosphate + L-Glutamine (R00253, EC 6.3.1.2). Catalysed by glutamine synthetase: SSGZ1_0149.
2) L-Glutamine => Carbamoyl phosphate. 2 ATP + L-Glutamine + HCO3- + H2O <=> 2 ADP + Orthophosphate + L-Glutamate + Carbamoyl phosphate (R00575, EC 6.3.5.5). Catalysed by carbamoyl-phosphate synthase large subunit: SSGZ1_0776; carbamoyl-phosphate synthase small subunit: SSGZ1_0775.
3) Carbamoyl phosphate => L-Citrulline. Reaction R01398 (SSGZ1_0617), as in step 1 of module M00844.
4) L-Citrulline => N-(L-Arginino)succinate. Reaction R01954 (SSGZ1_1832), as in step 2 of module M00844.
5) N-(L-Arginino)succinate => L-Arginine. Reaction R01086 (SSGZ1_1831), as in step 3 of module M00844.
6) L-Arginine => CO2 + Ammonia. Reaction R13308. No gene is listed for this step.

[Further reactions]
- Ammonia <=> Carbamoyl phosphate. ATP + Ammonia + HCO3- <=> ADP + Carbamoyl phosphate + H2O (R00150, EC 2.7.2.2). Catalysed by carbamate kinase: SSGZ1_0618.
- L-Glutamate <=> Ammonia. L-Glutamate + NADP+ + H2O <=> 2-Oxoglutarate + Ammonia + NADPH + H+ (R00248, EC 1.4.1.4). Catalysed by glutamate dehydrogenase (NADP+): SSGZ1_0228.
- L-Arginine <=> L-Citrulline. L-Arginine + H2O <=> L-Citrulline + Ammonia (R00552, EC 3.5.3.6). Catalysed by arginine deiminase: SSGZ1_0615.
- L-Glutamine => Ammonia. L-Glutamine + H2O <=> L-Glutamate + Ammonia (R00256, EC 6.3.5.5). Catalysed by carbamoyl-phosphate synthase large subunit: SSGZ1_0776; carbamoyl-phosphate synthase small subunit: SSGZ1_0775.
- 2-Oxoglutarate => L-Glutamate. L-Alanine + 2-Oxoglutarate <=> Pyruvate + L-Glutamate (R00258, EC 2.6.1.2). Catalysed by alanine-synthesizing transaminase: SSGZ1_0316.

[Modules complete in this genome]
- Arginine biosynthesis, ornithine => arginine (M00844)
